One subsystem of 89152.14 (emmamglass/ProbioticsAndWomensHealth), a genome-scale metabolic model of Peptacetobacter hiranonis: 5 reactions and 4 genes.
The model file names no subsystems; reactions are grouped by the subsystem or pathway that their identifiers have in BiGG, VMH, KEGG or MetaCyc, so a group may be only a fragment of its pathway.
Gene identifiers with a prefix, such as phx:KGNDJEFE_00912, appear to be sequence matches in KEGG and can belong to other species.

1. Acetate Kinase (Ec:2.7.2.1), EC 2.7.2.15
   ATP + Acetate <-> Acetylphosphate + ADP  (cytosol)
   Genes: phx:KGNDJEFE_00912

2. Acetyl-Coa:Phosphate Acetyltransferase, EC 2.3.1.8
   Phosphate + Acetyl-CoA <-> CoA + Acetylphosphate  (cytosol)
   Genes: phx:KGNDJEFE_00797

3. 3-Sulfino-L-alanine carboxy-lyase, EC 4.1.1.15, 4.1.1.29
   H+ + 3-Sulfinoalanine -> Hypotaurine + CO2  (cytosol)
   Genes: phx:KGNDJEFE_00552

4. 3-Sulfo-L-Alanine Carboxy-Lyase (Taurine-Forming), EC 4.1.1.-, 4.1.1.15, 4.1.1.29
   H+ + L-Cysteate -> CO2 + Taurine  (cytosol)
   Genes: phx:KGNDJEFE_00552

5. (5-L-Glutamyl)-Peptide:Taurine 5-Glutamyltransferase, EC 2.3.2.2
   Taurine + (5-L-Glutamyl)-peptide <-> 5-Glutamyl-taurine + Peptide  (cytosol)
   Genes: phx:KGNDJEFE_01326

Genes: phx:KGNDJEFE_00912, phx:KGNDJEFE_01326, phx:KGNDJEFE_00797, phx:KGNDJEFE_00552

Subsystem: Taurine and hypotaurine metabolism